Geraniol degradation in Mycobacterium kubicae
Subsystem of 120959.22 (emmamglass/ProbioticsAndWomensHealth), a genome-scale metabolic model of Mycobacterium kubicae. It holds 8 reactions and 44 genes.
The model file names no subsystems; reactions are grouped by the subsystem or pathway that their identifiers have in BiGG, VMH, KEGG or MetaCyc, so a group may be only a fragment of its pathway.
Gene identifiers with a prefix, such as mmal:CKJ54_19110, appear to be sequence matches in KEGG and can belong to other species.

1. rxn07876 (rxn07876_c), EC 1.2.1.-
   (R)-(+)-Citronellal + H2O + NAD ⇌ Citronellate + NADH + 2 H+  (cytosol)
   Genes: mmal:CKJ54_19110 or mkn:MKAN_09915 or fre:Franean1_6842

2. rxn07885 (rxn07885_c), EC 1.2.1.-
   (S)-(-)-Citronellal + H2O + NAD ⇌ NADH + 2 H+ + Citronellate  (cytosol)
   Genes: mmal:CKJ54_19110 or mkn:MKAN_09915 or fre:Franean1_6842

3. citronellyl-CoA ligase (rxn07877_c), EC 6.2.1.-
   ATP + CoA + Citronellate → Citronellyl-CoA + PPi + AMP + H+  (cytosol)
   Genes: saln:SALB1_1781 or agu:AS4_04080 or achi:CDG60_02930

4. 3-hydroxy-5-methylhex-4-enoyl-CoA hydro-lyase (rxn07882_c), EC 4.2.1.-, 4.2.1.17
   (2E)-5-Methylhexa-2,4-dienoyl-CoA + H2O ⇌ 3-Hydroxy-5-methylhex-4-enoyl-CoA  (cytosol)
   Genes: mshg:MSG_04537 or mmi:MMAR_0465 or mmal:CKJ54_07475 or mcz:BN45_51058 or sdf:ACG33_12435 or mav:MAV_3307 or mkn:MKAN_19490 or mit:OCO_35170 or mtu:Rv0456c or mav:MAV_1283 or mit:OCO_09560 or mcht:MCHIJ_42380 or mfj:MFLOJ_07070 or mpa:MAP_1486c or mkn:MKAN_09625 or mkn:MKAN_09930 or mnv:MNVI_45510 or mkn:MKAN_11570 or amq:AMETH_1832 or mkn:MKAN_10305 or mkn:MKAN_13465 or fal:FRAAL4766 or mcx:BN42_20374 or mfj:MFLOJ_05350 or mkn:MKAN_08175 or mmi:MMAR_1004 or mav:MAV_1028 or mfj:MFLOJ_41210 or mkn:MKAN_13990 or dih:G7047_23800 or mli:MULP_04610 or mtu:Rv3039c

5. 3-hydroxy-5-methylhex-4-enoyl-CoA:NAD+ oxidoreductase (rxn07883_c), EC 1.1.1.35
   NAD + 3-Hydroxy-5-methylhex-4-enoyl-CoA ⇌ 5-Methyl-3-oxo-4-hexenoyl-CoA + NADH + H+  (cytosol)
   Genes: mkn:MKAN_09625

6. 3-methylcrotonyl-CoA:acetyl-CoA C-acyltransferase (rxn07884_c), EC 2.3.1.-, 2.3.1.16
   5-Methyl-3-oxo-4-hexenoyl-CoA + CoA ⇌ Acetyl-CoA + Dimethylacryloyl-CoA  (cytosol)
   Genes: mmi:MMAR_4740 or mce:MCAN_28181 or mmal:CKJ54_19175 or mmm:W7S_03540 or mpa:MAP_2646c

7. 7-methyl-3-oxo-6-octenoyl-CoA:acetyl-CoA C-acyltransferase (rxn07880_c), EC 2.3.1.-, 2.3.1.16
   7-Methyl-3-oxo-6-octenoyl-CoA + CoA ⇌ 5-Methylhex-4-enoyl-CoA + Acetyl-CoA  (cytosol)
   Genes: mmi:MMAR_4740 or mce:MCAN_28181 or mmal:CKJ54_19175 or mmm:W7S_03540 or mpa:MAP_2646c

8. 3-Hydroxy-3-(4-Methylpent-3-En-1-Yl)Glutaryl-Coa Acetate-Lyase (7-Methyl-3-Oxooct-6-Enoyl-Coa-Forming) (rxn07879_c), EC 4.1.3.26, 4.1.3.4
   3-Hydroxy-3-(4-methylpent-3-en-1-yl)glutaryl-CoA ⇌ 7-Methyl-3-oxo-6-octenoyl-CoA + Acetate  (cytosol)
   Genes: mmal:CKJ54_18410

Genes: mmal:CKJ54_19110, mkn:MKAN_09915, fre:Franean1_6842, mshg:MSG_04537, mmi:MMAR_0465, mmal:CKJ54_07475, mcz:BN45_51058, sdf:ACG33_12435, mav:MAV_3307, mkn:MKAN_19490, mit:OCO_35170, mtu:Rv0456c, mav:MAV_1283, mit:OCO_09560, mcht:MCHIJ_42380, mfj:MFLOJ_07070, mpa:MAP_1486c, mkn:MKAN_09625, mkn:MKAN_09930, mnv:MNVI_45510, mkn:MKAN_11570, amq:AMETH_1832, mkn:MKAN_10305, mkn:MKAN_13465, fal:FRAAL4766, mcx:BN42_20374, mfj:MFLOJ_05350, mkn:MKAN_08175, mmi:MMAR_1004, mav:MAV_1028, mfj:MFLOJ_41210, mkn:MKAN_13990, dih:G7047_23800, mli:MULP_04610, mtu:Rv3039c, saln:SALB1_1781, agu:AS4_04080, achi:CDG60_02930, mmi:MMAR_4740, mce:MCAN_28181, mmal:CKJ54_19175, mmm:W7S_03540, mpa:MAP_2646c, mmal:CKJ54_18410